Cardiolipin Biosynthesis CL(18:3(6Z,9Z,12Z)/18:3(6Z,9Z,12Z)/18:3(6Z,9Z,12Z)/20:3(8Z,11Z,14Z)) (SMP0085421, PW086439)

Organism: Caenorhabditis elegans
Category: Metabolite Pathway / Metabolic

Description:
Cardiolipin (CL) is an important component of the inner mitochondrial membrane where it constitutes about 20% of the total lipid composition. It is essential for the optimal function of numerous enzymes that are involved in mitochondrial energy metabolism (Wikipedia). Cardiolipin biosynthesis occurs mainly in the mitochondria, but there also exists an alternative synthesis route for CDP-diacylglycerol that takes place in the endoplasmic reticulum. This second route may supplement this pathway. All membrane-localized enzymes are coloured dark green in the image. First, dihydroxyacetone phosphate (or glycerone phosphate) from glycolysis is used by the cytosolic enzyme glycerol-3-phosphate dehydrogenase [NAD(+)] to synthesize sn-glycerol 3-phosphate. Second, the mitochondrial outer membrane enzyme glycerol-3-phosphate acyltransferase esterifies an acyl-group to the sn-1 position of sn-glycerol 3-phosphate to form 1-acyl-sn-glycerol 3-phosphate (lysophosphatidic acid or LPA). Third, the enzyme 1-acyl-sn-glycerol-3-phosphate acyltransferase converts LPA into phosphatidic acid (PA or 1,2-diacyl-sn-glycerol 3-phosphate) by esterifying an acyl-group to the sn-2 position of the glycerol backbone. PA is then transferred to the inner mitochondrial membrane to continue cardiolipin synthesis. Fourth, magnesium-dependent phosphatidate cytidylyltransferase catalyzes the conversion of PA into CDP-diacylglycerol. Fifth, CDP-diacylglycerol--glycerol-3-phosphate 3-phosphatidyltransferase synthesizes phosphatidylglycerophosphate (PGP). Sixth, phosphatidylglycerophosphatase and protein-tyrosine phosphatase dephosphorylates PGP to form phosphatidylglycerol (PG). Last, cardiolipin synthase catalyzes the synthesis of cardiolipin by transferring a phosphatidyl group from a second CDP-diacylglycerol to PG.

Reactions:
1. NADH + Dihydroxyacetone phosphate + Hydrogen Ion => NAD + Glycerol 3-phosphate; enzyme: Glycerol-3-phosphate dehydrogenase [NAD(+)], cytoplasmic (gpdh-2)
2. gamma-Linolenoyl-CoA + Glycerol 3-phosphate => Coenzyme A + LPA(18:3(6Z,9Z,12Z)/0:0); enzyme: Probable glycerol-3-phosphate acyltransferase, mitochondrial (acl-6)
3. LPA(18:3(6Z,9Z,12Z)/0:0) + gamma-Linolenoyl-CoA => Coenzyme A + PA(18:3(6Z,9Z,12Z)/18:3(6Z,9Z,12Z)); enzyme: Putative 1-acyl-sn-glycerol-3-phosphate acyltransferase acl-1 (acl-1)
4. Transport: PA(18:3(6Z,9Z,12Z)/18:3(6Z,9Z,12Z)) [Mitochondrial Outer Membrane] => PA(18:3(6Z,9Z,12Z)/18:3(6Z,9Z,12Z)) [Mitochondrial Inner Membrane]
5. Cytidine triphosphate + PA(18:3(6Z,9Z,12Z)/18:3(6Z,9Z,12Z)) => CDP-DG(18:3(6Z,9Z,12Z)/18:3(6Z,9Z,12Z)) + Pyrophosphate; enzyme: Phosphatidate cytidylyltransferase (cdgs-1); EC 2.7.7.41
6. CDP-DG(18:3(6Z,9Z,12Z)/18:3(6Z,9Z,12Z)) + Glycerol 3-phosphate => Cytidine monophosphate + PGP(18:3(6Z,9Z,12Z)/18:3(6Z,9Z,12Z)); enzyme: CDP-diacylglycerol--glycerol-3-phosphate 3-phosphatidyltransferase (pgs-1); EC 2.7.8.5
7. Water + PGP(18:3(6Z,9Z,12Z)/18:3(6Z,9Z,12Z)) => PG(18:3(6Z,9Z,12Z)/18:3(6Z,9Z,12Z)) + Phosphate; enzyme: Uncharacterized protein (F13D11.3)
8. PG(18:3(6Z,9Z,12Z)/18:3(6Z,9Z,12Z)) + CDP-DG(18:3(6Z,9Z,12Z)/20:3(8Z,11Z,14Z)) => Cytidine monophosphate + CL(18:3(6Z,9Z,12Z)/18:3(6Z,9Z,12Z)/18:3(6Z,9Z,12Z)/20:3(8Z,11Z,14Z)); enzyme: Probable cardiolipin synthase (CMP-forming) (crls-1)

Linked pathways:
Glycolysis via Dihydroxyacetone phosphate

Proteins:
Probable glycerol-3-phosphate dehydrogenase 2 (gpdh-2, P34517); Probable cardiolipin synthase (CMP-forming) (crls-1, O01916); Uncharacterized protein (F13D11.3, Q19388); CDP-diacylglycerol--glycerol-3-phosphate 3-phosphatidyltransferase (pgs-1, Q9BL79); Phosphatidate cytidylyltransferase (cdgs-1, P53439); Putative 1-acyl-sn-glycerol-3-phosphate acyltransferase acl-1 (acl-1, Q93841); Probable glycerol-3-phosphate acyltransferase, mitochondrial (acl-6, Q22949)

Metabolites:
CDP-DG(18:3(6Z,9Z,12Z)/18:3(6Z,9Z,12Z)); CDP-DG(18:3(6Z,9Z,12Z)/20:3(8Z,11Z,14Z)); CL(18:3(6Z,9Z,12Z)/18:3(6Z,9Z,12Z)/18:3(6Z,9Z,12Z)/20:3(8Z,11Z,14Z)); Coenzyme A; Cytidine monophosphate; Cytidine triphosphate; Dihydroxyacetone phosphate; Glycerol 3-phosphate; Hydrogen Ion; LPA(18:3(6Z,9Z,12Z)/0:0); NAD; NADH; PA(18:3(6Z,9Z,12Z)/18:3(6Z,9Z,12Z)); PG(18:3(6Z,9Z,12Z)/18:3(6Z,9Z,12Z)); PGP(18:3(6Z,9Z,12Z)/18:3(6Z,9Z,12Z)); Phosphate; Pyrophosphate; Water; gamma-Linolenoyl-CoA

References:
PMID 22409430, PMID 28978773, PMID 26121959, PMID 7906398, PMID 9851916, PMID 24449268